A KEGG organism pathway
Organism: Lysinibacillus sp. BS3 (Prokaryotes > Bacteria > Bacilli > Lysinibacillus)
Projected from a reference pathway through KEGG orthologs, so not all of it need apply to this organism.
Only part of this genome's gene assignments is listed here.

## Reactions
  L-Asparagine => L-Asparaginyl-tRNA(Asn). ATP + L-Asparagine + tRNA(Asn) <=> AMP + Diphosphate + L-Asparaginyl-tRNA(Asn) (R03648, EC 6.1.1.22). Catalysed by asparaginyl-tRNA synthetase: asnS (AAJG31_05995).
  L-Asparaginyl-tRNA(Asn) => L-Aspartyl-tRNA(Asn). L-Asparaginyl-tRNA(Asn) + L-Glutamate + Orthophosphate + ADP <=> L-Aspartyl-tRNA(Asn) + L-Glutamine + ATP + H2O (R04212, EC 6.3.5.6). Catalysed by aspartyl-tRNA(Asn)/glutamyl-tRNA(Gln) amidotransferase subunit B: gatB (AAJG31_16580).
  L-Glutamate => L-Glutamyl-tRNA(Gln). ATP + L-Glutamate + tRNA(Gln) <=> AMP + Diphosphate + L-Glutamyl-tRNA(Gln) (R03651, EC 6.1.1.24). Catalysed by nondiscriminating glutamyl-tRNA synthetase: gltX (AAJG31_14170).
  Glutaminyl-tRNA => L-Glutamyl-tRNA(Gln). Glutaminyl-tRNA + L-Glutamate + Orthophosphate + ADP <=> L-Glutamyl-tRNA(Gln) + L-Glutamine + ATP + H2O (R03905, EC 6.3.5.7). Catalysed by aspartyl-tRNA(Asn)/glutamyl-tRNA(Gln) amidotransferase subunit B: gatB.
  L-Glutamate => L-Glutamyl-tRNA(Glu). tRNA(Glu) + L-Glutamate + ATP <=> L-Glutamyl-tRNA(Glu) + Diphosphate + AMP (R05578, EC 6.1.1.24). Catalysed by nondiscriminating glutamyl-tRNA synthetase: gltX.

## Other genes on the map
  AAJG31_12200: tRNA-Arg [K14219]
  AAJG31_19000: tRNA-Asn [K14220]
  AAJG31_17185: tRNA-Cys [K14222]

The pathway described above: Aminoacyl-tRNA biosynthesis - Lysinibacillus sp. BS3
KEGG pathway lyi00970
Class: Genetic Information Processing > Translation
